AGORA 1.03 Prevotella albensis DSM 11370: Propanoate metabolism
Organism: Prevotella albensis DSM 11370
10 reactions and 10 genes.

- acetoacetate + ATP + CoA → Acetoacetyl-CoA + AMP + Diphosphate in the cytosol. Acetoacetyl Coenzyme A:Acetate Coa-Transferase (EC 6.2.1.16), encoded by unknown gene and (g.207235.CDS.1496 or g.207235.CDS.247 or g.207235.CDS.1479 or g.207235.CDS.1675).
- (Z)-but-2-ene-1,2,3-tricarboxylate + H2O ⇌ (2S,3R)-3-hydroxybutane-1,2,3-tricarboxylate in the cytosol. 2-Methylisocitrate Dehydratase (EC 4.2.1.99), encoded by g.207235.CDS.1338.
- Succinyl-CoA ⇌ (R)-methylmalonyl-CoA(5-) in the cytosol. Methylmalonyl-CoA mutase, no gene assigned.
- (R)-methylmalonyl-CoA(5-) ⇌ (S)-methylmalonyl-CoA(5-) in the cytosol. methylmalonyl-CoA epimerase (EC 5.1.99.1), no gene assigned.
- (S)-methylmalonyl-CoA(5-) + pyruvate ⇌ Oxaloacetate + Propanoyl-CoA in the cytosol. S 2 Methyl 3 oxopropanoyl CoA pyruvate carboxyltransferase, encoded by g.207235.CDS.648.
- Malonyl-CoA + pyruvate ⇌ Acetyl-CoA + Oxaloacetate in the cytosol. Malonyl CoA pyruvate carboxytransferase, encoded by g.207235.CDS.648.
- phosphate + Propanoyl-CoA → CoA + Propanoyl phosphate in the cytosol. Phosphate acetyltransferase (EC 2.3.1.222, 2.3.1.8), encoded by g.207235.CDS.1061.
- ADP + Propanoyl phosphate ⇌ ATP + propionate in the cytosol. Propionate kinase (EC 2.7.2.15), encoded by g.207235.CDS.1908.
- CoA + 3-oxopropanoate + NADP+ ⇌ H+ + Malonyl-CoA + NADPH in the cytosol. 3-Oxopropanoate:NADP+ oxidoreductase (decarboxylating, CoA-acetylating), encoded by g.207235.CDS.1243.
- 2-Oxobutanoate + CoA → Formate + Propanoyl-CoA in the cytosol. 2-Oxobutanoate formate lyase (EC 2.3.1, 2.3.1.54), encoded by g.207235.CDS.1136.